Staphylococcus aureus subsp. aureus JH9 SEED model (ModelSEED/ProjectNotebooks): MLST
Organism: Staphylococcus aureus subsp. aureus JH9
5 reactions and 5 genes.

1. Acetyl-CoA:orthophosphate acetyltransferase (rxn00173), EC 2.3.1.8
   Phosphate + Acetyl-CoA + H+ <=> CoA + Acetylphosphate  (cytosol)
   Genes: peg.2456

2. ATP:(d)GMP phosphotransferase (rxn01509), EC 2.7.4.8
   ATP + dGMP <=> ADP + dGDP  (cytosol)
   Genes: peg.984

3. ATP:(d)GMP phosphotransferase (rxn00239), EC 2.7.4.8
   ATP + GMP <=> ADP + GDP  (cytosol)
   Genes: peg.984

4. D-Glyceraldehyde-3-phosphate ketol-isomerase (rxn00747), EC 5.3.1.1
   Glyceraldehyde3-phosphate <=> Glycerone-phosphate  (cytosol)
   Genes: peg.686

5. ATP:carbamate phosphotransferase (rxn00114), EC 2.7.2.2
   ADP + H+ + Carbamoylphosphate => ATP + CO2 + NH3  (cytosol)
   Genes: (peg.1888) or (peg.2131)

Genes: peg.2456, peg.984, peg.686, peg.1888, peg.2131